Taurine and hypotaurine metabolism in Filifactor alocis (strain ATCC 35896 / D40 B5)
Subsystem of Path2Models BMID000000140685, a genome-scale metabolic model of Filifactor alocis (strain ATCC 35896 / D40 B5). It holds 3 reactions and 11 genes.
The model assigns no subsystems; reactions are grouped by the KEGG pathway of their KEGG reaction, so a group may be only a fragment of its pathway. Arrows are two-way because the pipeline did not curate directions.

- H2O + NAD(+) + L-glutamate ⇌ H(+) + NADH(2-) + NH4(+) + 2-oxoglutarate in the intracellular. L-glutamate:NAD+ oxidoreductase (deaminating) (EC 1.4.1.2, 1.4.1.3, 1.4.1.4), encoded by HMPREF0389_RS03275 or HMPREF0389_RS05095 or gltA or HMPREF0389_RS00695 or HMPREF0389_RS04470 or MetaCyc_GHHW_650_MONOMER.
- CoA + acetyl phosphate(2-) ⇌ acetyl-CoA(4-) + phosphate in the intracellular. acetyl-CoA:phosphate acetyltransferase (EC 2.3.1.8), encoded by pta or MetaCyc_GHHW_1389_MONOMER.
- acetyl phosphate(2-) + ADP ⇌ acetate + ATP in the intracellular. ATP:acetate phosphotransferase (EC 2.7.2.1, 2.7.2.15), encoded by HMPREF0389_RS03230 or HMPREF0389_RS05050 or MetaCyc_GHHW_641_MONOMER.

Genes: HMPREF0389_RS03275, HMPREF0389_RS05095, gltA, HMPREF0389_RS00695, HMPREF0389_RS04470, MetaCyc_GHHW_650_MONOMER, pta, MetaCyc_GHHW_1389_MONOMER, HMPREF0389_RS03230, HMPREF0389_RS05050, MetaCyc_GHHW_641_MONOMER